ecModel (SysBioChalmers/EnzymeConstrained_humanModels): Protein degradation
Organism: Homo sapiens
7 reactions and 20 genes.
The model file names no subsystems; reactions are grouped by the subsystem or pathway that their identifiers have in BiGG, VMH, KEGG or MetaCyc, so a group may be only a fragment of its pathway.

1. HMR_5267
   43 ATP + 43 H2O + mitoApo-[ACP] → 43 ADP + 3 alanine + arginine + asparagine + 13 aspartate + cysteine + 9 glutamate + 3 glutamine + 3 glycine + histidine + 8 isoleucine + 10 leucine + 7 lysine + 5 methionine + 3 phenylalanine + 43 Pi + 5 proline + 3 serine + threonine + 4 tyrosine + 6 valine  (mitochondria)
   Genes: CTSA or CTSG or LGMN or CTSZ or CTSH or CTSC or CTSD or NAPSA or CTSL or CTSV or CTSK or CTSS or CTSB or TPP1 or CTSW or CTSF or CTSE or CTSO

2. (arm) (arm_HMR_5261)
   antichymotrypsin + 211 ATP + 211 H2O → pmet_HMR_5261  (lysosome)
   Genes: CTSA or CTSG or LGMN or CTSZ or CTSH or CTSC or CTSD or NAPSA or CTSL or CTSV or CTSK or CTSS or CTSB or TPP1 or CTSW or CTSF or CTSE or CTSO

3. (arm) (arm_HMR_5263)
   antitrypsin + 209 ATP + 209 H2O → pmet_HMR_5263  (lysosome)
   Genes: CTSA or CTSG or LGMN or CTSZ or CTSH or CTSC or CTSD or NAPSA or CTSL or CTSV or CTSK or CTSS or CTSB or TPP1 or CTSW or CTSF or CTSE or CTSO

4. (arm) (arm_HMR_5274)
   203 ATP + 203 H2O + haptoglobin → pmet_HMR_5274  (lysosome)
   Genes: CTSA or CTSG or LGMN or CTSZ or CTSH or CTSC or CTSD or NAPSA or CTSL or CTSV or CTSK or CTSS or CTSB or TPP1 or CTSW or CTSF or CTSE or CTSO

5. (arm) (arm_HMR_5282)
   apoE + 158 ATP + 158 H2O → pmet_HMR_5282  (lysosome)
   Genes: CTSA or CTSG or LGMN or CTSZ or CTSH or CTSC or CTSD or NAPSA or CTSL or CTSV or CTSK or CTSS or CTSB or TPP1 or CTSW or CTSF or CTSE or CTSO

6. (arm) (arm_HMR_5284)
   apoA1 + 133 ATP + 133 H2O → pmet_HMR_5284  (lysosome)
   Genes: CTSA or CTSG or LGMN or CTSZ or CTSH or CTSC or CTSD or NAPSA or CTSL or CTSV or CTSK or CTSS or CTSB or TPP1 or CTSW or CTSF or CTSE or CTSO

7. (arm) (arm_HMR_5288)
   175 ATP + glycogenin + 175 H2O → pmet_HMR_5288  (cytosol)
   Genes: HACD1 or HACD2

Genes: CTSA, CTSG, LGMN, CTSZ, CTSH, CTSC, CTSD, NAPSA, CTSL, CTSV, CTSK, CTSS, CTSB, TPP1, CTSW, CTSF, CTSE, CTSO, HACD1, HACD2